Cofactor and Prosthetic Group Biosynthesis in an organism or community that the file does not name
Subsystem of Recon2.2_FBC_gene_names_fixed (PhysiCelldFBA/dfba_sbml_models), a genome-scale metabolic model of an organism or community that the file does not name. It holds 29 reactions and 27 genes.
The model file names no subsystems; reactions are grouped by the subsystem or pathway that their identifiers have in BiGG, VMH, KEGG or MetaCyc, so a group may be only a fragment of its pathway.

- L-aspartate(1-) + H+ → beta-alanine + CO2 in the cytoplasm. aspartate 1-decarboxylase (EC 4.1.1.11, 4.1.1.15), encoded by HGNC_4092.
- dihydrofolate(2-) + H+ + NADPH(4-) ⇌ NADP(3-) + (6S)-5,6,7,8-tetrahydrofolate(2-) in the cytoplasm. dihydrofolate reductase (EC 1.5.1.3), encoded by HGNC_2861.
- ATP(4-) + 3'-dephospho-CoA(2-) → ADP(3-) + coenzyme A(4-) + H+ in the cytoplasm. dephospho-CoA kinase (EC 2.7.1.24), encoded by HGNC_29932.
- ATP(4-) + L-cysteine + L-glutamate(1-) → ADP(3-) + L-gamma-glutamyl-L-cysteinate(1-) + H+ + phosphate in the cytoplasm. Gamma-glutamylcysteine synthetase (EC 6.3.2.2), encoded by HGNC_4311 and HGNC_4312.
- ATP(4-) + L-gamma-glutamyl-L-cysteinate(1-) + glycine → ADP(3-) + glutathionate(1-) + H+ + phosphate in the cytoplasm. glutathione synthetase (EC 6.3.2.3), encoded by HGNC_4624.
- GTP(4-) + H2O → 7,8-dihydroneopterin 3'-triphosphate(4-) + formate + H+ in the cytoplasm. GTP cyclohydrolase I (EC 3.5.4.16), encoded by HGNC_4193.
- ATP(4-) + NAD(1-) → ADP(3-) + H+ + NADP(3-) in the cytoplasm. NAD kinase (EC 2.7.1.23), encoded by HGNC_29831.
- H2O + NAD(1-) → ADP-D-ribose(2-) + H+ + nicotinamide in the cytoplasm. NAD nucleosidase (EC 3.2.2.5, 3.2.2.6, 3.5.1.-), no gene assigned.
- ATP(4-) + pantothenic acid → (R)-4'-phosphonatopantothenate(3-) + ADP(3-) + H+ in the cytoplasm. pantothenate kinase (EC 2.7.1.33), encoded by HGNC_15894 or HGNC_19365 or HGNC_19366 or HGNC_8598.
- 2 5-aminolevulinic acid → 2 H2O + H+ + porphobilinogen(1-) in the cytoplasm. porphobilinogen synthase (EC 4.2.1.24), encoded by HGNC_395.
- H2O + 4 porphobilinogen(1-) → preuroporphyrinogen(8-) + 4 ammonium in the cytoplasm. hydroxymethylbilane synthase (EC 2.5.1.61, 4.3.1.8), encoded by HGNC_4982.
- preuroporphyrinogen(8-) → H2O + uroporphyrinogen III(8-) in the cytoplasm. uroporphyrinogen-III synthase (EC 4.2.1.75), encoded by HGNC_12592.
- 4 H+ + uroporphyrinogen III(8-) → 4 CO2 + coproporphyrinogen III(4-) in the cytoplasm. uroporphyrinogen decarboxylase (uroporphyrinogen III) (EC 4.1.1.37), encoded by HGNC_12591.
- coproporphyrinogen III(4-) + 2 H+ + dioxygen → 2 CO2 + 2 H2O + protoporphyrinogen(2-) in the cytoplasm. coproporphyrinogen oxidase (O2 required) (EC 1.3.3.3), encoded by HGNC_2321.
- N-[(R)-4-phosphonatopantothenoyl]-L-cysteinate(3-) + H+ → CO2 + pantetheine 4'-phosphate(2-) in the cytoplasm. phosphopantothenoylcysteine decarboxylase (EC 4.1.1.36), encoded by HGNC_28107.
- ATP(4-) + riboflavin → ADP(3-) + FMN(3-) + H+ in the cytoplasm. riboflavin kinase (EC 2.7.1.26), encoded by HGNC_30324.
- ATP(4-) + FMN(3-) + H+ → FAD + diphosphate(3-) in the cytoplasm. FMN adenylyltransferase (EC 2.7.7.2), encoded by HGNC_24671.
- ATP(4-) + N-ribosylnicotinamide → ADP(3-) + H+ + NMN(-) in the cytoplasm. ribosylnicotinamide kinase (EC 2.7.1.22), encoded by HGNC_26057.
- H2O + thiamine(1+) diphosphate(1-) → H+ + phosphate + thiamine(1+) monophosphate(2-) in the cytoplasm. thiamin pyrophosphatase (EC 3.6.1, 3.6.1.-, 3.6.1.15), no gene assigned.
- isopentenyl diphosphate(3-) ⇌ prenyl diphosphate(3-) in the cytoplasm. isopentenyl-diphosphate D-isomerase (EC 5.3.3.2), encoded by HGNC_23487 or HGNC_5387.
- prenyl diphosphate(3-) + isopentenyl diphosphate(3-) → geranyl diphosphate(3-) + diphosphate(3-) in the cytoplasm. dimethylallyltranstransferase (EC 2.5.1.1), encoded by HGNC_4249.
- geranyl diphosphate(3-) + isopentenyl diphosphate(3-) → 2-trans,6-trans-farnesyl diphosphate(3-) + diphosphate(3-) in the cytoplasm. geranyltranstransferase (EC 2.5.1.10), encoded by HGNC_4249.
- 2 H+ + 5-O-phosphonato-alpha-D-ribofuranosyl diphosphate(5-) + quinolinate(2-) → CO2 + nicotinate D-ribonucleotide(2-) + diphosphate(3-) in the cytoplasm. Nicotinate-nucleotide diphosphorylase (carboxylating) (EC 2.4.2.19), encoded by HGNC_23287.
- H2O + pyridoxamine 5'-phosphate(1-) → phosphate + pyridoxaminium(1+) in the cytoplasm. hypothetical enyme (EC 3.1.3.74), encoded by HGNC_30259.
- ATP(4-) + pyridoxaminium(1+) → ADP(3-) + H+ + pyridoxamine 5'-phosphate(1-) in the cytoplasm. pyridoxamine kinase (EC 2.7.1.35), encoded by HGNC_8819.
- H2O + pyridoxine 5'-phosphate(2-) → phosphate + pyridoxine in the cytoplasm. Pyridoxine 5-phosphate phosphatase (EC 3.1.3.74), encoded by HGNC_30259.
- ATP(4-) + pyridoxine → ADP(3-) + H+ + pyridoxine 5'-phosphate(2-) in the cytoplasm. pyridoxine kinase (EC 2.7.1.35), encoded by HGNC_8819.
- ATP(4-) + pyridoxal → ADP(3-) + H+ + pyridoxal 5'-phosphate(2-) in the cytoplasm. pyridoxal kinase (EC 2.7.1.35), encoded by HGNC_8819.
- H2O + pyridoxal 5'-phosphate(2-) → phosphate + pyridoxal in the cytoplasm. Pyridoxal 5-phosphate phosphatase (EC 3.1.3.74), encoded by HGNC_30259.

Genes: HGNC_4092, HGNC_2321, HGNC_2861, HGNC_4249, HGNC_29932, HGNC_24671, HGNC_4311, HGNC_4312, HGNC_4624, HGNC_4193, HGNC_4982, HGNC_30259, HGNC_29831, HGNC_15894, HGNC_19365, HGNC_19366, HGNC_8598, HGNC_395, HGNC_28107, HGNC_8819, HGNC_30324, HGNC_26057, HGNC_12592, HGNC_12591, HGNC_23487, HGNC_5387, HGNC_23287